JX_bin_7_pep (JianfengLiu1/Biohydrogen_GEMs_iMeta): Purine and Pyrimidine Biosynthesis
Organism: an organism or community that the file does not name
20 reactions and 13 genes.
The model file names no subsystems; reactions are grouped by the subsystem or pathway that their identifiers have in BiGG, VMH, KEGG or MetaCyc, so a group may be only a fragment of its pathway.

1. Adenylosuccinate synthase, EC 6.3.4.4
   L-Aspartate + GTP + IMP → N6-(1,2-Dicarboxyethyl)-AMP + GDP + 2 H+ + Phosphate  (cytosol)
   Genes: JX_bin_7_GM000554

2. Adenylsuccinate lyase, EC 4.3.2.2
   N6-(1,2-Dicarboxyethyl)-AMP ⇌ AMP + Fumarate  (cytosol)
   Genes: JX_bin_7_GM000413

3. Adenylosuccinate lyase, EC 4.3.2.2
   (S)-2-[5-Amino-1-(5-phospho-D-ribosyl)imidazole-4-carboxamido]succinate ⇌ 5-Amino-1-(5-Phospho-D-ribosyl)imidazole-4-carboxamide + Fumarate  (cytosol)
   Genes: JX_bin_7_GM000413

4. Phosphoribosylaminoimidazolecarboxamide formyltransferase, EC 2.1.2.3
   10-Formyltetrahydrofolate + 5-Amino-1-(5-Phospho-D-ribosyl)imidazole-4-carboxamide ⇌ 5-Formamido-1-(5-phospho-D-ribosyl)imidazole-4-carboxamide + 5,6,7,8-Tetrahydrofolate  (cytosol)
   Genes: JX_bin_7_GM001225

5. IMP cyclohydrolase, EC 2.1.2.3, 3.5.4.10
   H2O + IMP ⇌ 5-Formamido-1-(5-phospho-D-ribosyl)imidazole-4-carboxamide  (cytosol)
   Genes: JX_bin_7_GM001225

6. Phosphoribosylglycinamide formyltransferase, EC 2.1.2.2
   10-Formyltetrahydrofolate + N1-(5-Phospho-D-ribosyl)glycinamide ⇌ N2-Formyl-N1-(5-phospho-D-ribosyl)glycinamide + H+ + 5,6,7,8-Tetrahydrofolate  (cytosol)
   Genes: JX_bin_7_GM001139

7. Phosphoribosylformylglycinamidine synthase, EC 6.3.5.3
   ATP + N2-Formyl-N1-(5-phospho-D-ribosyl)glycinamide + L-Glutamine + H2O → ADP + 2-(Formamido)-N1-(5-phospho-D-ribosyl)acetamidine + L-Glutamate + 2 H+ + Phosphate  (cytosol)

8. Phosphoribosylaminoimidazole synthase, EC 6.3.3.1
   ATP + 2-(Formamido)-N1-(5-phospho-D-ribosyl)acetamidine → ADP + 5-amino-1-(5-phospho-D-ribosyl)imidazole + H+ + Phosphate  (cytosol)
   Genes: JX_bin_7_GM001138

9. Aspartate carbamoyltransferase, EC 2.1.3.2
   L-Aspartate + Carbamoyl phosphate → N-Carbamoyl-L-aspartate + H+ + Phosphate  (cytosol)
   Genes: JX_bin_7_GM000367

10. Dihydroorotase, EC 3.5.2.3
   (S)-Dihydroorotate + H2O ⇌ N-Carbamoyl-L-aspartate + H+  (cytosol)
   Genes: JX_bin_7_GM000366

11. MNXR70450
   H2O + NAD+ + Uracil ⇌ Barbiturate + H+ + NADH  (cytosol)

12. CTP synthase (glutamine), EC 6.3.4.2
   ATP + L-Glutamine + H2O + UTP → ADP + CTP + L-Glutamate + 2 H+ + Phosphate  (cytosol)
   Genes: JX_bin_7_GM001519

13. Dihydoorotic acid dehydrogenase (quinone8)
   (S)-Dihydroorotate + Ubiquinone-8 → Orotate + Ubiquinol-8  (cytosol)
   Genes: JX_bin_7_GM001061

14. Dihydroorotic acid (menaquinone-8)
   (S)-Dihydroorotate + Menaquinone 8 → Menaquinol 8 + Orotate  (cytosol)
   Genes: JX_bin_7_GM001061 and JX_bin_7_GM001062

15. Dihydoorotic acid dehydrogenase  irreversible, EC 1.3.99.11
   (S)-Dihydroorotate + O2 → Hydrogen peroxide + Orotate  (cytosol)
   Genes: JX_bin_7_GM001061 and JX_bin_7_GM001062

16. Glutamine phosphoribosyldiphosphate amidotransferase, EC 2.4.2.14
   L-Glutamine + H2O + 5-Phospho-alpha-D-ribose 1-diphosphate → L-Glutamate + Diphosphate + 5-Phospho-beta-D-ribosylamine  (cytosol)
   Genes: JX_bin_7_GM001137

17. Phosphoribosylglycinamide synthase, EC 6.3.4.13
   ATP + Glycine + 5-Phospho-beta-D-ribosylamine ⇌ ADP + N1-(5-Phospho-D-ribosyl)glycinamide + H+ + Phosphate  (cytosol)
   Genes: JX_bin_7_GM001140

18. GAR transformylase-T, EC 2.1.2.-
   ATP + Formate + N1-(5-Phospho-D-ribosyl)glycinamide → ADP + N2-Formyl-N1-(5-phospho-D-ribosyl)glycinamide + H+ + Phosphate  (cytosol)
   Genes: JX_bin_7_GM001139

19. IMP dehydrogenase, EC 1.1.1.205
   H2O + IMP + NAD+ → H+ + NADH + Xanthosine 5'-phosphate  (cytosol)
   Genes: JX_bin_7_GM000263

20. Phosphoribosylaminoimidazolesuccinocarboxamide synthase, EC 6.3.2.6
   5-amino-1-(5-phospho-D-ribosyl)imidazole-4-carboxylate + L-Aspartate + ATP → (S)-2-[5-Amino-1-(5-phospho-D-ribosyl)imidazole-4-carboxamido]succinate + ADP + H+ + Phosphate  (cytosol)